AGORA2 Carnobacterium maltaromaticum LMA28: Phenylalanine metabolism
Organism: Carnobacterium maltaromaticum LMA28
8 reactions and 9 genes.

1. 3-deoxy-D-arabino-heptulosonate 7-phosphate synthetase, EC 4.1.2.15
   D-Erythrose 4-phosphate + Water + Phosphoenolpyruvate => 2-Dehydro-3-deoxy-D-arabino-heptonate 7-phosphate + hydrogenphosphate  (cytosol)
   Genes: unknown genes and BN424_RS01155

2. 3-dehydroquinate synthase, EC 4.2.3.4
   2-Dehydro-3-deoxy-D-arabino-heptonate 7-phosphate => 3-Dehydroquinate + hydrogenphosphate  (cytosol)
   Genes: BN424_RS01160

3. 3-dehydroquinate dehydratase, irreversible, EC 4.2.1.10
   3-Dehydroquinate => 3-Dehydroshikimate + Water  (cytosol)
   Genes: BN424_RS13575

4. shikimate dehydrogenase, EC 1.1.1.25
   3-Dehydroshikimate + proton + Nicotinamide adenine dinucleotide phosphate - reduced <=> Nicotinamide adenine dinucleotide phosphate + Shikimate  (cytosol)
   Genes: BN424_RS13585 or BN424_RS01150

5. shikimate kinase, EC 2.7.1.71
   ATP + Shikimate => ADP + proton + Shikimate 5-phosphate  (cytosol)
   Genes: BN424_RS01180

6. 3-phosphoshikimate 1-carboxyvinyltransferase, EC 2.5.1.19
   Phosphoenolpyruvate + Shikimate 5-phosphate <=> 5-O-(1-Carboxyvinyl)-3-phosphoshikimate + hydrogenphosphate  (cytosol)
   Genes: BN424_RS01175

7. chorismate synthase, EC 4.2.3.5
   5-O-(1-Carboxyvinyl)-3-phosphoshikimate => chorismate + hydrogenphosphate  (cytosol)
   Genes: BN424_RS01165

8. prephenate dehydratase, EC 4.2.1.51
   proton + Prephenate => Carbon dioxide + Water + keto-phenylpyruvate  (cytosol)
   Genes: BN424_RS01185